One subsystem of M14_S347.asm1 (Gibbons-Lab/2023_cdiff_venturelli), a genome-scale metabolic model of an organism or community that the file does not name: 7 reactions and 5 genes.
The model file names no subsystems; reactions are grouped by the subsystem or pathway that their identifiers have in BiGG, VMH, KEGG or MetaCyc, so a group may be only a fragment of its pathway.

1. 3-Aminopropanoate 2-oxoglutarate aminotransferase
   2-Oxoglutarate + Beta-Alanine <=> L-Glutamate + Malonate semialdehyde  (cytosol)
   Genes: M14_S347_k141_71_114

2. MSADC
   H+ + Malonate semialdehyde <=> Acetaldehyde + CO2  (cytosol)

3. A4GA
   4-Aminobutanoate + Glyoxylate => Glycine + Succinic semialdehyde  (cytosol)
   Genes: M14_S347_k141_309_22

4. A4PA
   4-Aminobutanoate + Pyruvate => L-Alanine + Succinic semialdehyde  (cytosol)
   Genes: M14_S347_k141_309_22

5. Acetamidase, EC 3.5.1.4
   Acetamide + H2O => Acetate + Ammonium  (cytosol)
   Genes: M14_S347_k141_207_208

6. Aspartate 4-decarboxylase, EC 4.1.1.12
   L-Aspartate + H+ => L-Alanine + CO2  (cytosol)
   Genes: M14_S347_k141_309_34

7. Serine-pyruvate aminotransferase, EC 2.6.1.51
   Pyruvate + L-Serine => L-Alanine + Hydroxypyruvate  (cytosol)
   Genes: M14_S347_k141_294_24

Genes: M14_S347_k141_71_114, M14_S347_k141_309_22, M14_S347_k141_207_208, M14_S347_k141_309_34, M14_S347_k141_294_24

Subsystem: Alanine, aspartate and glutamate metabolism